Cardiolipin Biosynthesis CL(20:5(5Z,8Z,11Z,14Z,17Z)/20:5(5Z,8Z,11Z,14Z,17Z)/22:6(4Z,7Z,10Z,13Z,16Z,19Z)/22:5(4Z,7Z,10Z,13Z,16Z)) (SMP0338153)

Organism: Mus musculus
Category: Metabolite Pathway / Metabolic

Summary:
Cardiolipin (CL) is an important component of the inner mitochondrial membrane where it constitutes about 20% of the total lipid composition. It is essential for the optimal function of numerous enzymes that are involved in mitochondrial energy metabolism (Wikipedia). Cardiolipin biosynthesis occurs mainly in the mitochondria, but there also exists an alternative synthesis route for CDP-diacylglycerol that takes place in the endoplasmic reticulum. This second route may supplement this pathway. All membrane-localized enzymes are coloured dark green in the image. First, dihydroxyacetone phosphate (or glycerone phosphate) from glycolysis is used by the cytosolic enzyme glycerol-3-phosphate dehydrogenase [NAD(+)] to synthesize sn-glycerol 3-phosphate. Second, the mitochondrial outer membrane enzyme glycerol-3-phosphate acyltransferase esterifies an acyl-group to the sn-1 position of sn-glycerol 3-phosphate to form 1-acyl-sn-glycerol 3-phosphate (lysophosphatidic acid or LPA). Third, the enzyme 1-acyl-sn-glycerol-3-phosphate acyltransferase converts LPA into phosphatidic acid (PA or 1,2-diacyl-sn-glycerol 3-phosphate) by esterifying an acyl-group to the sn-2 position of the glycerol backbone. PA is then transferred to the inner mitochondrial membrane to continue cardiolipin synthesis. Fourth, magnesium-dependent phosphatidate cytidylyltransferase catalyzes the conversion of PA into CDP-diacylglycerol. Fifth, CDP-diacylglycerol--glycerol-3-phosphate 3-phosphatidyltransferase synthesizes phosphatidylglycerophosphate (PGP). Sixth, phosphatidylglycerophosphatase and protein-tyrosine phosphatase dephosphorylates PGP to form phosphatidylglycerol (PG). Last, cardiolipin synthase catalyzes the synthesis of cardiolipin by transferring a phosphatidyl group from a second CDP-diacylglycerol to PG. It requires a divalent metal cation cofactor.

References:
PMID 3027100, PMID 3755721, PMID 3015943, PMID 1721057, PMID 16682971, PMID 16141072